Organism: Saccharomyces cerevisiae
Category: Metabolic

Summary:
The biosynthesis of cardiolipin (CL) begins in the endoplasmic reticulum. Glycerone phosphate interacts with an NADPH resulting in the release of NADP and glycerol 3-phosphate. Glycerol 3-phosphate reacts with glycerol-3-phosphate O-acyltransferase resulting in the release of 1-acyl-sn-glycerol 3-phosphate (lysophosphatidic acid or LysoPA). The resulting compound reacts with an acyl-CoA via lysophosphatidate acyltransferase, resulting in the release of a phosphatidic acid (PA or 1,2-diacyl-sn-glycerol 3-phosphate). Phosphatidic acid is transported to the mitochondrial outer membrane. Once in, it gets transported into the mitochondrial inner membrane. The phosphatidic acid reacts with cytidine triphosphate through a phosphatidate cytidyltransferase resulting in the release of a CDP-diacylglycerol (CDP-DG). The resulting compound reacts with a glycerol 3-phosphate through a CDP-diacylglycerol-glycerol-3-phosphate 3-phosphatidyltransferase resulting in the release of cytidine monophosphate and phosphatidylglycerophosphate (PGP). PGP reacts with phosphatidylglycerophosphatase GEP4 resulting in the release of phosphatidylglycerol (PG). PG reacts with a CDP-DG through a cardiolipin synthase resulting in the release of CL and cytidine monophosphate. Cardiolipin remodelling begins with the removal of an acyl chain to form 1-monolysocardiolipin (1-MLCL) via the lipase Cld1p. This is followed by the enzyme Taz1p transferring an acyl chain from a phospholipid (e.g. phosphatidylcholine) to reform cardiolipin.

Reactions:
1. Hydrogen Ion + Glycerone phosphate + NADPH => NADP + Glycerol 3-phosphate
2. (2E)-Hexadecenoyl-CoA + Glycerol 3-phosphate => Coenzyme A + 1-palmitoylglycerol 3-phosphate; catalyst: Glycerol-3-phosphate O-acyltransferase (GPT2, SCT1)
3. Palmityl-CoA + 1-palmitoylglycerol 3-phosphate => Coenzyme A + PA(16:0/16:0); catalyst: oleoyl-CoA: lysophosphatidate acyltransferase (LOA1, ALE1, TGL4, SLC1, TGL5)
4. Transport: PA(16:0/16:0) [Mitochondrial Outer Membrane] => PA(16:0/16:0) [Inner Membrane]; transporter: Ups1/Mdm35p heterodimer (UPS1, MDM35)
5. Transport: PA(16:0/16:0) [Endoplasmic Reticulum] => PA(16:0/16:0) [Mitochondrial Outer Membrane]; transporter: ERMES COMPLEX (MMM1, MDM12, MDM10, MDM34)
6. Cytidine triphosphate + Hydrogen Ion + PA(16:0/16:0) => Pyrophosphate + CDP-DG(16:0/16:0); catalyst: Phosphatidate cytidylyltransferase (CDS1, TAM41); EC 2.7.7.41
7. Glycerol 3-phosphate + CDP-DG(16:0/16:0) => Cytidine monophosphate + PGP(16:0/16:0) + Hydrogen Ion; catalyst: CDP-diacylglycerol--glycerol-3-phosphate 3-phosphatidyltransferase (PGS1); EC 2.7.8.5
8. Water + PGP(16:0/16:0) => PG(16:0/16:0) + Phosphate; catalyst: Phosphatidylglycerophosphatase GEP4, mitochondrial (GEP4); EC 3.1.3.27
9. PG(16:0/16:0) + CDP-DG(16:1(9Z)/22:1(9Z)) => Cytidine monophosphate + Hydrogen Ion + CL(16:0/16:0/16:1(9Z)/22:1(9Z)); catalyst: Cardiolipin synthase (CMP-forming) (CRD1); EC 2.7.8.41
10. CL(16:0/16:0/16:1(9Z)/22:1(9Z)) => CL(16:0/16:0/16:1(9Z)/22:1(9Z)) (the change is not specified)
11. CL(16:0/16:0/16:1(9Z)/22:1(9Z)) => 1-MLCL(0:0/16:0/16:0/16:0); catalyst: lipase Cldp1 (CENPK1137D_3078)
12. 1-MLCL(0:0/16:0/16:0/16:0) => 2-MLCL(16:0/16:0/16:0/0:0)
13. 2-MLCL(16:0/16:0/16:0/0:0) => 2-MLCL(16:0/16:0/16:0/0:0) (the change is not specified)
14. 2-MLCL(16:0/16:0/16:0/0:0) => CL(16:0/16:0/16:1(9Z)/22:1(9Z)); catalyst: transacylase Taz1p (CENPK1137D_1833)

Proteins:
Glycerol-3-phosphate O-acyltransferase 2 (GPT2, P36148); Glycerol-3-phosphate O-acyltransferase 1 (SCT1, P32784); acyl-CoA:lyso-phospholipid acyltransferase (ALE1, Q08548); Probable 1-acyl-sn-glycerol-3-phosphate acyltransferase (SLC1, P33333); Lipase 4 (TGL4, P36165); Lysophosphatidic acid:oleoyl-CoA acyltransferase 1 (LOA1, Q06508); Lipase 5 (TGL5, Q12043); CDP-diacylglycerol--glycerol-3-phosphate 3-phosphatidyltransferase (PGS1, P25578); Phosphatidate cytidylyltransferase, mitochondrial (TAM41, P53230); Phosphatidylglycerophosphatase GEP4, mitochondrial (GEP4, P38812); Protein UPS1, mitochondrial (UPS1, Q05776); Mitochondrial distribution and morphology protein 34 (MDM34, P53083); Phosphatidate cytidylyltransferase (CDS1, P38221); Mitochondrial distribution and morphology protein 35 (MDM35, O60200); Maintenance of mitochondrial morphology protein 1 (MMM1, P41800); Mitochondrial distribution and morphology protein 10 (MDM10, P18409); Mitochondrial distribution and morphology protein 12 (MDM12, Q92328); Cardiolipin synthase (CMP-forming) (CRD1, Q07560); lipase Cldp1 (CENPK1137D_3078, N1P9W4); transacylase Taz1p (CENPK1137D_1833, N1NWI7)

Metabolites:
(2E)-Hexadecenoyl-CoA; 1-MLCL(0:0/16:0/16:0/16:0); 1-palmitoylglycerol 3-phosphate; 2-MLCL(16:0/16:0/16:0/0:0); CDP-DG(16:0/16:0); CDP-DG(16:1(9Z)/22:1(9Z)); CL(16:0/16:0/16:1(9Z)/22:1(9Z)); Coenzyme A; Cytidine monophosphate; Cytidine triphosphate; Glycerol 3-phosphate; Glycerone phosphate; Hydrogen Ion; NADP; NADPH; PA(16:0/16:0); PG(16:0/16:0); PGP(16:0/16:0); Palmityl-CoA; Phosphate; Pyrophosphate; Water

Pathway: Cardiolipin Biosynthesis CL(16:0/16:0/16:1(9Z)/22:1(9Z)) (SMP0011576, PW012434)